AGORA2 Staphylococcus aureus M0455: genome-scale metabolic model of Staphylococcus aureus M0455 (version 2.01)
AGORA2 reconstructs the metabolism of human-associated microbes: drafts from KBase/ModelSEED refined with the DEMETER pipeline (Heinken et al. 2023, PMID 36658342).

The model has 1387 reactions, 1158 metabolites and 818 genes. Metabolites by compartment: cytosol 999, extracellular space 159.

Subsystems (reactions, genes):
- Transport, extracellular: 180, 141
- Exchange/demand reaction: 176, 111
- Glycerophospholipid metabolism: 160, 22
- Fatty acid synthesis: 124, 11
- Cell wall biosynthesis: 74, 32
- Nucleotide interconversion: 67, 30
- Valine, leucine, and isoleucine metabolism: 33, 26
- Glycolysis/gluconeogenesis: 33, 32
- Ubiquinone and other terpenoid-quinone biosynthesis: 24, 12
- Arginine and proline metabolism: 24, 25
- Folate metabolism: 24, 18
- Pyrimidine synthesis: 23, 14
- Pyruvate metabolism: 22, 26
- Glycine, serine, alanine, and threonine metabolism: 22, 23
- Citric acid cycle: 21, 21
- Pentose phosphate pathway: 20, 19
- Methionine and cysteine metabolism: 19, 20
- Peptide metabolism: 18, 3
- Histidine metabolism: 17, 18
- Vitamin B2 metabolism: 14, 13
- Aminosugar metabolism: 13, 16
- Reactions with no subsystem: 13, 19
- Thiamine metabolism: 12, 9
- Vitamin B12 metabolism: 11, 3
- CoA synthesis: 11, 10
- Purine synthesis: 11, 12
- Phenylalanine metabolism: 11, 11
- Purine catabolism: 10, 9
- Heme synthesis: 10, 10
- Pyrimidine catabolism: 10, 4
- NAD metabolism: 10, 8
- Galactose metabolism: 9, 6
- Tryptophan metabolism: 9, 14
- Fatty acid oxidation: 9, 8
- Lysine metabolism: 8, 8
- Alanine and aspartate metabolism: 8, 8
- Terpenoid backbone biosynthesis: 8, 5
- Glutamate metabolism: 7, 8
- Glyoxylate and dicarboxylate metabolism: 7, 9
- Glutathione metabolism: 6, 4
- Urea cycle: 6, 7
- Cholesterol metabolism: 6, 5
- Fructose and mannose metabolism: 6, 6
- Propanoate metabolism: 5, 7
- Butanoate metabolism: 5, 5
- Squalene and cholesterol synthesis: 5, 5
- Starch and sucrose metabolism: 5, 3
- Unassigned: 5, 4
- Beta-alanine metabolism: 4, 3
- Drug metabolism: 4, 3
- Nucleotide salvage pathway: 4, 4
- Biotin metabolism: 4, 5
- Pentose and glucuronate interconversions: 3, 3
- Tetrahydrobiopterin metabolism: 3, 2
- Naphthalene degradation: 3, 1
- Inositol phosphate metabolism: 3, 1
- Tyrosine metabolism: 3, 4
- ROS detoxification: 3, 8
- Polycyclic aromatic hydrocarbon degradation: 2, 1
- Vitamin B6 metabolism: 2, 3
- Aminobenzoate degradation: 2, 2
- Methane metabolism: 2, 2
- Oxidative phosphorylation: 2, 5
- tRNA Charging: 2, 2
- Nitrogen metabolism: 2, 1
- Sulfur metabolism: 2, 4
- Benzoate degradation: 1, 1
- Miscellaneous: 1, 0
- Selenoamino acid metabolism: 1, 1
- Biosynthesis of siderophore group nonribosomal peptides: 1, 1
- Lipoate metabolism: 1, 2
- Others: 1, 1